Prevotella buccalis UMB0536 16933 8 22 1 (ModelSEED/AGORA2_models): Cofactor and Prosthetic Group Biosynthesis
Organism: Hoylesella buccalis
67 reactions and 44 genes.
The model file names no subsystems; reactions are grouped by the subsystem or pathway that their identifiers have in BiGG, VMH, KEGG or MetaCyc, so a group may be only a fragment of its pathway.

1. acyl-carrier protein synthase (ACPS1), EC 2.7.8.7
   apoprotein + CoA → acyl carrier protein + H+ + adenosine 3,5-bismonophosphate(4-)  (cytoplasm)

2. 4-amino-4-deoxychorismate synthase (ADCS), EC 2.6.1.85
   chorismate + L-glutamine → 4-amino-4-deoxychorismate + L-glutamate  (cytoplasm)
   Genes: CJ231_RS08280 or CJ231_RS08280 or CJ231_RS08285

3. 4-aminobenzoate synthase (ADCL), EC 4.1.3.38
   4-amino-4-deoxychorismate → 4-Aminobenzoate + H+ + Pyruvate  (cytoplasm)
   Genes: CJ231_RS08290

4. 1-deoxy-D-xylulose 5-phosphate synthase (DXPS), EC 4.1.3.37
   Glyceraldehyde 3-phosphate + H+ + Pyruvate → CO2 + 1-deoxy-D-xylulose 5-phosphate  (cytoplasm)
   Genes: CJ231_RS01925

5. thiazole phosphate synthesis (THZPSN)
   ATP + L-cysteine + 1-deoxy-D-xylulose 5-phosphate + L-tyrosine → 4-Hydroxy-benzyl alcohol + 4-Methyl-5-(2-phosphoethyl)-thiazole + L-alanine + AMP + CO2 + H2O + H+ + Diphosphate  (cytoplasm)
   Genes: unknown genes and CJ231_RS02990 and unknown gene

6. thiamine-phosphate diphosphorylase (TMPPP), EC 2.5.1.3
   2-Methyl-4-amino-5-hydroxymethylpyrimidine diphosphate + 4-Methyl-5-(2-phosphoethyl)-thiazole + H+ → Diphosphate + Thiamin monophosphate  (cytoplasm)
   Genes: CJ231_RS08650

7. thiamine-phosphate kinase (TMPK), EC 2.7.4.16
   ATP + Thiamin monophosphate → ADP + Thiamine diphosphate  (cytoplasm)
   Genes: CJ231_RS05410

8. 8-amino-7-oxononanoate synthase (AOXSr), EC 2.3.1.47
   L-alanine + H+ + Pimeloyl-CoA ⇌ 8-Amino-7-oxononanoate + CO2 + CoA  (cytoplasm)
   Genes: CJ231_RS06395

9. dihydrofolate synthase (DHFS), EC 6.3.2.12
   ATP + Dihydropteroate + L-glutamate → ADP + 7,8-Dihydrofolate + H+ + phosphate  (cytoplasm)
   Genes: CJ231_RS06210 and CJ231_RS06210

10. Dihydrofolate Reductase (DHFR), EC 1.5.1.3
   7,8-Dihydrofolate + H+ + NADPH ⇌ NADP+ + 5,6,7,8-Tetrahydrofolate  (cytoplasm)
   Genes: CJ231_RS06060

11. Glutamyl-tRNA synthetase (GLUTRS), EC 6.1.1.17
   ATP + L-glutamate + tRNA (Glu) → AMP + L-Glutamyl-tRNA(Glu) + Diphosphate  (cytoplasm)
   Genes: CJ231_RS00155

12. O-Phospho-4-hydroxy-L-threonine:2-oxoglutarate aminotransferase (OHPBAT), EC 2.6.1.52
   L-glutamate + 2-Oxo-3-hydroxy-4-phosphobutanoate ⇌ 2-Oxoglutarate + O-Phospho-4-hydroxy-L-threonine  (cytoplasm)
   Genes: CJ231_RS09195

13. 5-amino-6-(5-phosphoribosylamino)uracil reductase (APRAUR), EC 1.1.1.193
   5-Amino-6-(5-phosphoribosylamino)uracil + H+ + NADPH → 5-Amino-6-(5-phosphoribitylamino)uracil + NADP+  (cytoplasm)
   Genes: CJ231_RS00410

14. L-aspartate oxidase (ASPO5), EC 1.4.3.16
   L-aspartate + Fumarate → H+ + Iminoaspartate + Succinate  (cytoplasm)

15. quinolinate synthase (QULNS), EC 4.1.99.-
   Dihydroxyacetone phosphate + Iminoaspartate → 2 H2O + phosphate + quinolinate(2-)  (cytoplasm)
   Genes: CJ231_RS01260

16. Nicotinate-Nucleotide Diphosphorylase (Carboxylating) (NNDPR), EC 2.4.2.19
   2 H+ + 5-Phospho-alpha-D-ribose 1-diphosphate + quinolinate(2-) → CO2 + Nicotinate D-ribonucleotide + Diphosphate  (cytoplasm)
   Genes: CJ231_RS01255

17. Nicotinate-nucleotide dimethylbenzimidazole phosphoribosyltransferase (NNDMBRT), EC 2.4.2.21
   5,6-Dimethylbenzimidazole + Nicotinate D-ribonucleotide → N1-(5-Phospho-alpha-D-ribosyl)-5,6-dimethylbenzimidazole + H+ + Nicotinate  (cytoplasm)

18. alpha-ribazole 5-phosphate phosphatase (RZ5PP), EC 3.1.3.-
   N1-(5-Phospho-alpha-D-ribosyl)-5,6-dimethylbenzimidazole + H2O → phosphate + N1-(alpha-D-ribosyl)-5,6-dimethylbenzimidazole  (cytoplasm)

19. Adenosylcobalamin 5-phosphate synthase (ADOCBLS), EC 3.1.3.73
   Adenosine-GDP-cobinamide + N1-(alpha-D-ribosyl)-5,6-dimethylbenzimidazole → Adenosylcobalamin + GMP + H+  (cytoplasm)

20. L-aspartate oxidase (ASPO6), EC 1.4.3.16
   L-aspartate + O2 → Hydrogen peroxide + H+ + Iminoaspartate  (cytoplasm)
   Genes: CJ231_RS01265

21. Cobinamide adenyltransferase (CBIAT), EC 2.5.1.17
   ATP + Cobinamide + H+ ⇌ Adenosyl cobinamide + triphosphate(5-)  (cytoplasm)

22. Adenosyl cobinamide kinase (ADOCBIK), EC 2.7.1.156
   Adenosyl cobinamide + ATP → Adenosyl cobinamide phosphate + ADP + H+  (cytoplasm)

23. Adenosyl cobinamide phosphate guanyltransferase (ACBIPGT), EC 2.7.1.156
   Adenosyl cobinamide phosphate + GTP + H+ → Adenosine-GDP-cobinamide + Diphosphate  (cytoplasm)

24. Chorismate pyruvate lyase (CHRPL), EC 4.1.3.40
   chorismate → 4-hydroxybenzoate + Pyruvate  (cytoplasm)

25. Hydroxybenzoate octaprenyltransferase (HBZOPT), EC 2.5.1.39
   4-hydroxybenzoate + all-trans-Octaprenyl diphosphate → 3-Octaprenyl-4-hydroxybenzoate + Diphosphate  (cytoplasm)

26. Octaprenyl-hydroxybenzoate decarboxylase (OPHBDC), EC 4.1.1.-
   3-Octaprenyl-4-hydroxybenzoate + H+ → 2-Octaprenylphenol + CO2  (cytoplasm)

27. 2-Octaprenylphenol hydroxylase (anaerobic) (OPHHX3)
   2-Octaprenylphenol + 2 ATP + 3 H2O + NAD+ → 2-Octaprenyl-6-hydroxyphenol + 2 ADP + 3 H+ + NADH + 2 phosphate  (cytoplasm)

28. 2-octaprenyl-6-hydroxyphenol methylase (OHPHM), EC 2.1.1.222, 2.1.1.64
   2-Octaprenyl-6-hydroxyphenol + S-Adenosyl-L-methionine → 2-Octaprenyl-6-methoxyphenol + S-Adenosyl-L-homocysteine + H+  (cytoplasm)

29. 2-octaprenyl-6-methoxyphenol hydroxylase (anaerobic) (OMPHHX3), EC 1.14.13.-
   2-Octaprenyl-6-methoxyphenol + 2 ATP + 3 H2O + NAD+ → 2-Octaprenyl-6-methoxy-1,4-benzoquinol + 2 ADP + 3 H+ + NADH + 2 phosphate  (cytoplasm)

30. 2-Octaprenyl-6-methoxy-benzoquinol methylase (OMBZLM), EC 2.1.1.201
   2-Octaprenyl-6-methoxy-1,4-benzoquinol + S-Adenosyl-L-methionine → 2-Octaprenyl-3-methyl-6-methoxy- 1,4-benzoquinol + S-Adenosyl-L-homocysteine + H+  (cytoplasm)

31. 2-Octaprenyl-3-methyl-6-methoxy-1,4-benzoquinol hydroxylase (anaerobic) (OMMBLHX3), EC 1.14.13.-
   2-Octaprenyl-3-methyl-6-methoxy- 1,4-benzoquinol + 2 ATP + 3 H2O + NAD+ → 2-Octaprenyl-3-methyl-5-hydroxy-6-methoxy-1,4-benzoquinol + 2 ADP + 3 H+ + NADH + 2 phosphate  (cytoplasm)

32. 3-Dimethylubiquinonol 3-methyltransferase (DMQMT), EC 2.1.1.64
   2-Octaprenyl-3-methyl-5-hydroxy-6-methoxy-1,4-benzoquinol + S-Adenosyl-L-methionine → S-Adenosyl-L-homocysteine + H+ + Ubiquinol-8  (cytoplasm)

33. Coproporphyrinogen Oxidase (O2 Required) (CPPPGO), EC 1.3.3.3
   Coproporphyrinogen III + 2 H+ + O2 → 2 CO2 + 2 H2O + Protoporphyrinogen IX  (cytoplasm)
   Genes: CJ231_RS12410

34. Oxygen Independent coproporphyrinogen-III oxidase (CPPPGO2), EC 1.3.99.22
   2 S-Adenosyl-L-methionine + Coproporphyrinogen III → 2 CO2 + 2 5-Deoxyadenosine + 2 L-methionine + Protoporphyrinogen IX  (cytoplasm)
   Genes: CJ231_RS02455

35. 5-deoxyadenosine nuclosidase (5DOAN)
   5-Deoxyadenosine + H2O → 5-deoxyribose + Adenine  (cytoplasm)

36. 3,4-Dihydroxy-2-butanone-4-phosphate synthase (DB4PS), EC 4.1.99.12
   D-ribulose 5-phosphate(2-) → 3,4-dihydroxy-2-butanone 4-phosphate + Formate + H+  (cytoplasm)
   Genes: CJ231_RS08425 and CJ231_RS08425

37. riboflavin synthase (RBFSa), EC 2.5.1.9
   4-(1-D-Ribitylamino)-5-aminouracil + 3,4-dihydroxy-2-butanone 4-phosphate → 6,7-Dimethyl-8-(1-D-ribityl)lumazine + 2 H2O + phosphate  (cytoplasm)
   Genes: CJ231_RS03285

38. riboflavin synthase (RBFSb), EC 2.5.1.9
   2 6,7-Dimethyl-8-(1-D-ribityl)lumazine → 4-(1-D-Ribitylamino)-5-aminouracil + Riboflavin  (cytoplasm)
   Genes: CJ231_RS06370

39. Riboflavin Kinase (RBFK), EC 2.7.1.26
   ATP + Riboflavin → ADP + FMN + H+  (cytoplasm)
   Genes: CJ231_RS00370 and CJ231_RS00370

40. FMN Adenylyltransferase (FMNAT), EC 2.7.7.2
   ATP + FMN + H+ → FAD + Diphosphate  (cytoplasm)
   Genes: CJ231_RS00370 and CJ231_RS00370

41. Dephospho Coenzyme A Kinase (DPCOAK), EC 2.7.1.24
   ATP + Dephospho-CoA → ADP + CoA + H+  (cytoplasm)
   Genes: CJ231_RS07985

42. Erythrose 4-phosphate dehydrogenase (E4PD), EC 1.2.1.72
   D-Erythrose 4-phosphate + H2O + NAD+ ⇌ 4-Phospho-D-erythronate + 2 H+ + NADH  (cytoplasm)
   Genes: CJ231_RS04530

43. GTP Cyclohydrolase I (GTPCI), EC 3.5.4.16
   GTP + H2O → 7,8-dihydroneopterin 3-triphosphate(4-) + Formate + H+  (cytoplasm)
   Genes: CJ231_RS04225

44. GTP diphosphokinase (GTPDPK), EC 2.7.6.5
   ATP + GTP → AMP + Guanosine 3-diphosphate 5-triphosphate + H+  (cytoplasm)
   Genes: CJ231_RS09260 or CJ231_RS12565

45. hydroxymethylpyrimidine kinase (ATP) (HMPK1), EC 2.7.1.49
   4-Amino-5-hydroxymethyl-2-methylpyrimidine + ATP → 4-Amino-2-methyl-5-phosphomethylpyrimidine + ADP + H+  (cytoplasm)
   Genes: CJ231_RS04285

46. phosphomethylpyrimidine kinase (PMPK), EC 2.7.4.7
   4-Amino-2-methyl-5-phosphomethylpyrimidine + ATP → 2-Methyl-4-amino-5-hydroxymethylpyrimidine diphosphate + ADP  (cytoplasm)
   Genes: CJ231_RS04285

47. isochorismate synthase (ICHORS), EC 5.4.99.6
   chorismate ⇌ Isochorismate  (cytoplasm)
   Genes: CJ231_RS07115 or CJ231_RS07115

48. 2-C-methyl-D-erythritol 4-phosphate cytidylyltransferase (MEPCT), EC 2.7.7.60
   2-C-methyl-D-erythritol 4-phosphate + CTP + H+ → 4-(cytidine 5-diphospho)-2-C-methyl-D-erythritol + Diphosphate  (cytoplasm)
   Genes: CJ231_RS09450

49. 4-(cytidine 5-diphospho)-2-C-methyl-D-erythritol kinase (CDPMEK), EC 2.7.1.148
   4-(cytidine 5-diphospho)-2-C-methyl-D-erythritol + ATP → 2-phospho-4-(cytidine 5-diphospho)-2-C-methyl-D-erythritol + ADP + H+  (cytoplasm)
   Genes: CJ231_RS06325

50. 2-C-methyl-D-erythritol 2,4-cyclodiphosphate synthase (MECDPS), EC 4.6.1.12
   2-phospho-4-(cytidine 5-diphospho)-2-C-methyl-D-erythritol → 2-C-methyl-D-erythritol 2,4-cyclodiphosphate + CMP  (cytoplasm)
   Genes: CJ231_RS09565

51. 2C-methyl-D-erythritol 2,4 cyclodiphosphate dehydratase (MECDPDH2), EC 1.17.7.1
   2-C-methyl-D-erythritol 2,4-cyclodiphosphate + NADH → 1-hydroxy-2-methyl-2-(E)-butenyl 4-diphosphate + H2O + NAD+  (cytoplasm)
   Genes: CJ231_RS00990

52. 1-hydroxy-2-methyl-2-(E)-butenyl 4-diphosphate reductase (dmpp) (DMPPS), EC 1.17.1.2
   1-hydroxy-2-methyl-2-(E)-butenyl 4-diphosphate + H+ + NADH → Dimethylallyl diphosphate + H2O + NAD+  (cytoplasm)
   Genes: CJ231_RS12380

53. Dimethylallyltranstransferase (DMATT), EC 2.5.1.1
   Dimethylallyl diphosphate + Isopentenyl diphosphate → Geranyl diphosphate + Diphosphate  (cytoplasm)
   Genes: CJ231_RS03230 and unknown genes

54. Geranyltranstransferase (GRTT), EC 2.5.1.10
   Geranyl diphosphate + Isopentenyl diphosphate → Farnesyl diphosphate + Diphosphate  (cytoplasm)
   Genes: unknown genes and CJ231_RS03230

55. Undecaprenyl diphosphate synthase (UDCPDPS), EC 2.5.1.31
   Farnesyl diphosphate + 8 Isopentenyl diphosphate → 8 Diphosphate + Undecaprenyl diphosphate  (cytoplasm)
   Genes: CJ231_RS00930 or CJ231_RS00570

56. 1-hydroxy-2-methyl-2-(E)-butenyl 4-diphosphate reductase (ipdp) (IPDPS), EC 1.17.1.2
   1-hydroxy-2-methyl-2-(E)-butenyl 4-diphosphate + H+ + NADH → H2O + Isopentenyl diphosphate + NAD+  (cytoplasm)
   Genes: CJ231_RS12380

57. NAD Kinase (NADK), EC 2.7.1.23
   ATP + NAD+ → ADP + H+ + NADP+  (cytoplasm)
   Genes: CJ231_RS09515

58. NAD synthase (nh3) (NADS1), EC 6.3.1.5, 6.3.5.1
   ATP + Deamino-NAD+ + Ammonium → AMP + H+ + NAD+ + Diphosphate  (cytoplasm)
   Genes: CJ231_RS04660

59. Pantothenate Kinase (PNTK), EC 2.7.1.33
   ATP + (R)-Pantothenate → D-4-Phosphopantothenate + ADP + H+  (cytoplasm)
   Genes: CJ231_RS04065

60. Phosphopantothenoylcysteine Decarboxylase (PPCDC), EC 4.1.1.36
   N-((R)-4-Phosphopantothenoyl)-L-cysteine + H+ → CO2 + Pantetheine 4-phosphate  (cytoplasm)

61. guanosine-3,5-bis(diphosphate) 3-diphosphatase (PPGPPDP), EC 3.1.7.2
   H2O + Guanosine 3,5-bis(diphosphate) → GDP + Diphosphate  (cytoplasm)
   Genes: CJ231_RS12565

62. O-succinylbenzoate-CoA synthase (SUCBZS), EC 4.2.1.-
   2-Succinyl-6-hydroxy-2,4-cyclohexadiene-1-carboxylate → H2O + o-Succinylbenzoate  (cytoplasm)
   Genes: CJ231_RS07135

63. o-succinylbenzoate-CoA ligase (SUCBZL), EC 6.2.1.26
   ATP + CoA + o-Succinylbenzoate → AMP + Diphosphate + O-Succinylbenzoyl-CoA  (cytoplasm)
   Genes: CJ231_RS07140

64. naphthoate synthase (NPHS), EC 4.1.3.36
   O-Succinylbenzoyl-CoA → CoA + 1,4-Dihydroxy-2-naphthoate  (cytoplasm)
   Genes: CJ231_RS07125

65. 1,4-dihydroxy-2-naphthoate octaprenyltransferase (DHNAOT4), EC 2.5.1.74
   1,4-Dihydroxy-2-naphthoate + H+ + all-trans-Octaprenyl diphosphate → 2-Demethylmenaquinol 8 + CO2 + Diphosphate  (cytoplasm)

66. S-adenosylmethione:2-demthylmenaquinole methyltransferase (menaquinone 8) (AMMQLT8), EC 2.1.1.163
   2-Demethylmenaquinol 8 + S-Adenosyl-L-methionine → S-Adenosyl-L-homocysteine + H+ + Menaquinol 8  (cytoplasm)

67. Uroporphyrinogen-Iii Synthase (UPP3S), EC 4.2.1.75
   Hydroxymethylbilane → H2O + Uroporphyrinogen III  (cytoplasm)
   Genes: CJ231_RS02515